One subsystem of Model Exported from COBRA Toolbox (hongzhonglu/yeast_GEM_multi_omics_analysis), a genome-scale metabolic model of Saccharomyces cerevisiae S288C: 3 reactions and 2 genes.

1. 8-amino-7-oxononanoate synthase
   H+ + L-alanine + pimeloyl-CoA => 8-amino-7-oxononanoate + CO2 + CoA  (cytoplasm)
   Note: model.S(601,77) curated (PR #222)

2. adenosylmethionine-8-amino-7-oxononanoate transaminase
   8-amino-7-oxononanoate + S-adenosyl-L-methionine <=> 7,8-diaminononanoate + S-adenosyl-4-methylthio-2-oxobutanoate  (cytoplasm)
   Genes: BIO3 [YNR058W]

3. dethiobiotin synthase
   7,8-diaminononanoate + ATP + CO2 <=> ADP + dethiobiotin + 3 H+ + phosphate  (cytoplasm)
   Genes: BIO4 [YNR057C]

Subsystem: Biotin metabolism